Pathway: Styrene degradation - Lacticaseibacillus paracasei subsp. paracasei 8700:2
KEGG pathway lpi00643
Organism: Lacticaseibacillus paracasei subsp. paracasei 8700:2 (Prokaryotes > Bacteria > Bacilli > Lacticaseibacillus)
The steps and any description are KEGG's general ones. This genome's genes are matched to them by orthology.
Class: Metabolism > Xenobiotics biodegradation and metabolism

[Reactions]
* Acrylamide => Acrylic acid. Acrylic acid + Ammonia <=> Acrylamide + H2O (R05551, EC 3.5.1.4). Catalysed by amidase: LBPG_02201.
* 3-Vinylcatechol => 2-Hydroxy-6-oxoocta-2,4,7-trienoate. 3-Vinylcatechol + Oxygen <=> 2-Hydroxy-6-oxoocta-2,4,7-trienoate (R05404, EC 1.13.11.2). Catalysed by catechol 2,3-dioxygenase: LBPG_00667.
* 2-Phenylacetamide => Phenylacetic acid. 2-Phenylacetamide + H2O <=> Phenylacetic acid + Ammonia (R02540, EC 3.5.1.4). Catalysed by amidase: LBPG_02201.
